2702.493 (emmamglass/bacterialvaginosis_interactions): Glycerophospholipid metabolism
Organism: Gardnerella vaginalis
7 reactions and 5 genes.
The model file names no subsystems; reactions are grouped by the subsystem or pathway that their identifiers have in BiGG, VMH, KEGG or MetaCyc, so a group may be only a fragment of its pathway.
Gene identifiers with a prefix, such as gvh:HMPREF9231_1244, appear to be sequence matches in KEGG and can belong to other species.

- NAD + Glycerol-3-phosphate ⇌ NADH + H+ + Glycerone-phosphate in the cytosol. 1.1.1.8-RXN (EC 1.1.1.94), encoded by gvh:HMPREF9231_1244.
- NADP + Glycerol-3-phosphate ⇌ NADPH + H+ + Glycerone-phosphate in the cytosol. Glycerol-3-Phosphate Dehydrogenase (Nad(P)+)-(Nadp) (EC 1.1.1.94), encoded by gvh:HMPREF9231_1244.
- CTP + Glycerol-3-phosphate ⇌ PPi + CDPglycerol in the cytosol. CTP:sn-glycerol-3-phosphate cytidylyltransferase (EC 2.7.7.39), no gene assigned.
- CDP-diacylglycerol + Glycerol-3-phosphate ⇌ CMP + Phosphatidylglycerophosphate + H+ in the cytosol. CDPdiacylglycerol:sn-glycerol-3-phosphate 3-phosphatidyltransferase (EC 2.7.8.5), encoded by gvh:HMPREF9231_0710 or gvg:HMPREF0421_20870.
- Phosphatidylglycerol + CDP-diacylglycerol ⇌ Cardiolipin + CMP + H+ in the cytosol. Cdp-Diacylglycerol:Phosphatidylglycerol 3-Phosphatidyltransferase (EC 2.7.8.-), encoded by gvg:HMPREF0421_20814.
- CTP + 1,2-diacyl-sn-glycerol 3-phosphate ⇌ PPi + CDP-diacylglycerol in the cytosol. CTP:phosphatidate cytidyltransferase (EC 2.7.7.41), encoded by gvg:HMPREF0421_20811.
- H2O + CDP-diacylglycerol ⇌ CMP + 2 H+ + 1,2-diacyl-sn-glycerol 3-phosphate in the cytosol. CDPdiacylglycerol phosphatidylhydrolase (EC 3.6.1.26), no gene assigned.